# Histidine metabolism - Vreelandella venusta Y2
KEGG pathway hhh00340
Organism: Vreelandella venusta Y2 (Prokaryotes > Bacteria > other Gammaproteobacteria > Vreelandella)
Projected from a reference pathway through KEGG orthologs, so not all of it need apply to this organism.
Only part of this genome's gene assignments is listed here.
Class: Metabolism > Amino acid metabolism

Histidine biosynthesis, PRPP => histidine (module M00026, complete in this genome)
Step 1: 5-Phospho-alpha-D-ribose 1-diphosphate <=> 1-(5-Phospho-D-ribosyl)-ATP. 1-(5-Phospho-D-ribosyl)-ATP + Diphosphate <=> ATP + 5-Phospho-alpha-D-ribose 1-diphosphate (R01071, EC 2.4.2.17). Catalysed by ATP phosphoribosyltransferase: CLM76_16990.
Step 2: 1-(5-Phospho-D-ribosyl)-ATP => Phosphoribosyl-AMP. 1-(5-Phospho-D-ribosyl)-ATP + H2O <=> Phosphoribosyl-AMP + Diphosphate (R04035, EC 3.6.1.31). Catalysed by phosphoribosyl-ATP pyrophosphohydrolase: CLM76_02550.
Step 3: Phosphoribosyl-AMP => 5-(5-Phospho-D-ribosylaminoformimino)-1-(5-phosphoribosyl)-imidazole-4-carboxamide. Phosphoribosyl-AMP + H2O <=> 5-(5-Phospho-D-ribosylaminoformimino)-1-(5-phosphoribosyl)-imidazole-4-carboxamide (R04037, EC 3.5.4.19). Catalysed by phosphoribosyl-AMP cyclohydrolase: CLM76_15245.
Step 4: 5-(5-Phospho-D-ribosylaminoformimino)-1-(5-phosphoribosyl)-imidazole-4-carboxamide <=> N-(5'-Phospho-D-1'-ribulosylformimino)-5-amino-1-(5''-phospho-D-ribosyl)-4-imidazolecarboxamide (R04640, EC 5.3.1.16). Catalysed by phosphoribosylformimino-5-aminoimidazole carboxamide ribotide isomerase: hisA (CLM76_02935).
Step 5: N-(5'-Phospho-D-1'-ribulosylformimino)-5-amino-1-(5''-phospho-D-ribosyl)-4-imidazolecarboxamide => D-erythro-1-(Imidazol-4-yl)glycerol 3-phosphate. N-(5'-Phospho-D-1'-ribulosylformimino)-5-amino-1-(5''-phospho-D-ribosyl)-4-imidazolecarboxamide + L-Glutamine <=> D-erythro-1-(Imidazol-4-yl)glycerol 3-phosphate + 1-(5'-Phosphoribosyl)-5-amino-4-imidazolecarboxamide + L-Glutamate (R04558, EC 4.3.2.10). Catalysed by imidazole glycerol-phosphate synthase subunit HisF: CLM76_02940; imidazole glycerol-phosphate synthase subunit HisH: CLM76_02930.
Step 6: D-erythro-1-(Imidazol-4-yl)glycerol 3-phosphate => 3-(Imidazol-4-yl)-2-oxopropyl phosphate. D-erythro-1-(Imidazol-4-yl)glycerol 3-phosphate <=> 3-(Imidazol-4-yl)-2-oxopropyl phosphate + H2O (R03457, EC 4.2.1.19). Catalysed by imidazoleglycerol-phosphate dehydratase: CLM76_02925.
Step 7: 3-(Imidazol-4-yl)-2-oxopropyl phosphate <=> L-Histidinol phosphate. L-Histidinol phosphate + 2-Oxoglutarate <=> 3-(Imidazol-4-yl)-2-oxopropyl phosphate + L-Glutamate (R03243, EC 2.6.1.9). Catalysed by histidinol-phosphate aminotransferase: CLM76_02980, CLM76_09585.
Step 8: L-Histidinol phosphate => L-Histidinol. L-Histidinol phosphate + H2O <=> L-Histidinol + Orthophosphate (R03013, EC 3.1.3.15). Catalysed by histidinol-phosphatase: CLM76_07385, CLM76_17915.
Step 9: L-Histidinol => L-Histidinal. L-Histidinol + NAD+ <=> L-Histidinal + NADH + H+ (R03012, EC 1.1.1.23). Catalysed by histidinol dehydrogenase: hisD (CLM76_16985).
Step 10: L-Histidinal => L-Histidine. L-Histidinal + H2O + NAD+ <=> L-Histidine + NADH + H+ (R01163, EC 1.1.1.23). Catalysed by histidinol dehydrogenase: hisD.

Further reactions
* L-Glutamate + L-Cysteine => gamma-L-Glutamyl-L-cysteine. ATP + L-Glutamate + L-Cysteine <=> ADP + Orthophosphate + gamma-L-Glutamyl-L-cysteine (R00894, EC 6.3.2.2). Catalysed by glutamate---cysteine ligase: CLM76_17950.
* Imidazole-4-acetaldehyde => Imidazole-4-acetate. Imidazole-4-acetaldehyde + NAD+ + H2O <=> Imidazole-4-acetate + NADH + H+ (R04065, EC 1.2.1.3). Catalysed by aldehyde dehydrogenase (NAD+): CLM76_07590.

Modules complete in this genome
* Histidine biosynthesis, PRPP => histidine (M00026)
